Thiamine metabolism in Pseudomonas aeruginosa
Subsystem of Pseudomonas_aeruginosa_W60856_SEED_model (liaochen1988/Source_code_for_Pseudomonas_Metabolomics_Paper), a genome-scale metabolic model of Pseudomonas aeruginosa. It holds 6 reactions and 5 genes.
The model file names no subsystems; reactions are grouped by the subsystem or pathway that their identifiers have in BiGG, VMH, KEGG or MetaCyc, so a group may be only a fragment of its pathway.

1. ATP:4-amino-5-hydroxymethyl-2-methylpyrimidine 5-phosphotransferase (rxn02484_c0), EC 2.7.1.49
   ATP + Toxopyrimidine <-> ADP + H+ + 4-Amino-5-phosphomethyl-2-methylpyrimidine  (cytosol_0)
   Genes: fig|287.6620.peg.5450

2. ATP:4-amino-2-methyl-5-phosphomethylpyrimidine phosphotransferase (rxn03108_c0), EC 2.7.4.7
   ATP + H+ + 4-Amino-5-phosphomethyl-2-methylpyrimidine <-> ADP + 4-Amino-2-methyl-5-diphosphomethylpyrimidine  (cytosol_0)
   Genes: fig|287.6620.peg.5450

3. 2 methyl 4 amino 5 hydroxymethylpyrimidine diphosphate 4 methyl 5 2 phosphoethyl thiazole 2 methyl 4 aminopyridine 5 methenyltransferase (rxn02305_c0), EC 2.5.1.3
   4-Methyl-5--2-phosphoethyl-thiazole + 4-Amino-2-methyl-5-diphosphomethylpyrimidine <-> PPi + Thiamine phosphate  (cytosol_0)
   Genes: fig|287.6620.peg.5451

4. ATP:thiamin-phosphate phosphotransferase (rxn00438_c0), EC 2.7.4.16
   ATP + H+ + Thiamine phosphate <-> ADP + TPP  (cytosol_0)
   Genes: fig|287.6620.peg.985

5. glycine oxidase (rxn07295_c0), EC 1.4.3.19
   Glycine -> 3 H+ + Iminoglycine  (cytosol_0)
   Genes: fig|287.6620.peg.1137

6. 1-Deoxy-D-xylulose-5-phosphate pyruvate-lyase (carboxylating) (rxn03909_c0), EC 2.2.1.7
   Pyruvate + H+ + Glyceraldehyde3-phosphate -> CO2 + 1-deoxy-D-xylulose5-phosphate  (cytosol_0)
   Genes: fig|287.6620.peg.992

Genes: fig|287.6620.peg.5451, fig|287.6620.peg.5450, fig|287.6620.peg.1137, fig|287.6620.peg.992, fig|287.6620.peg.985